The Consensus Genome-Scale Metabolic Model of Yeast (SchubertP/DeleteriousGenes): Ubiquinone and other terpenoid-quinone biosynthesis
Organism: Saccharomyces cerevisiae S288C
12 reactions and 12 genes.

1. S-adenosyl-L-methionine:3-hexaprenyl-4,5-dihydroxylate O-methyltransferase (3DH5HPBMTm), EC 1.14.13.-, 2.1.1.114, 2.1.1.201, 2.1.1.64, 2.7.-.-
   3-hexaprenyl-4,5-dihydroxybenzoic acid + S-adenosyl-L-methionine -> 3-hexaprenyl-4-hydroxy-5-methoxybenzoic acid + H+ + S-adenosyl-L-homocysteine  (mitochondrion)
   Genes: COQ4 [YDR204W] and COQ6 [YGR255C] and COQ9 [YLR201C] and COQ5 [YML110C] and COQ3 [YOL096C] and CAT5 [YOR125C]
   Evidence: PMID 15792955

2. 3-hexaprenyl-4-hydroxy-5-methoxybenzoate decarboxylase (r_0044)
   3-hexaprenyl-4-hydroxy-5-methoxybenzoic acid + H+ -> 2-hexaprenyl-6-methoxyphenol + CO2  (mitochondrion)
   Genes: PAD1 [YDR538W] and FDC1 [YDR539W]
   Evidence: PMID 15792955

3. 2-hexaprenyl-6-methoxyphenol monooxygenase (2HP6MPMOm), EC 1.14.13.-, 2.1.1.114, 2.1.1.201, 2.1.1.64, 2.7.-.-
   2-hexaprenyl-6-methoxyphenol + oxygen -> 2-hexaprenyl-6-methoxy-1,4-benzoquinone + H2O  (mitochondrion)
   Genes: COQ4 [YDR204W] and COQ6 [YGR255C] and COQ9 [YLR201C] and COQ5 [YML110C] and COQ3 [YOL096C] and CAT5 [YOR125C]
   Evidence: PMID 15792955

4. 2-hexaprenyl-6-methoxy-1,4-benzoquinone methyltransferase (2HPMBQMTm), EC 1.14.13.-, 2.1.1.114, 2.1.1.201, 2.1.1.64, 2.7.-.-
   2-hexaprenyl-6-methoxy-1,4-benzoquinone + S-adenosyl-L-methionine -> 2-hexaprenyl-6-methoxy-3-methyl-1,4-benzoquinone + H+ + S-adenosyl-L-homocysteine  (mitochondrion)
   Genes: COQ4 [YDR204W] and COQ6 [YGR255C] and COQ9 [YLR201C] and COQ5 [YML110C] and COQ3 [YOL096C] and CAT5 [YOR125C]
   Evidence: PMID 15792955

5. quinone oxidoreductase (r_0963), EC 1.14.13.-, 2.1.1.114, 2.1.1.201, 2.1.1.64, 2.7.-.-
   2-hexaprenyl-6-methoxy-3-methyl-1,4-benzoquinone + H+ + NADH + oxygen -> 2-hexaprenyl-5-hydroxy-6-methoxy-3-methyl-1,4-benzoquinone + H2O + NAD  (mitochondrion)
   Genes: COQ4 [YDR204W] and COQ6 [YGR255C] and COQ9 [YLR201C] and COQ5 [YML110C] and COQ3 [YOL096C] and CAT5 [YOR125C]

6. hexaprenyldihydroxybenzoate methyltransferase (r_0532), EC 1.14.13.-, 2.1.1.114, 2.1.1.201, 2.1.1.64, 2.7.-.-
   2-hexaprenyl-5-hydroxy-6-methoxy-3-methyl-1,4-benzoquinone + S-adenosyl-L-methionine -> S-adenosyl-L-homocysteine + ubiquinol-6 + H+  (mitochondrion)
   Genes: COQ4 [YDR204W] and COQ6 [YGR255C] and COQ9 [YLR201C] and COQ5 [YML110C] and COQ3 [YOL096C] and CAT5 [YOR125C]

7. 3-hexaprenyl-4,5-dihydroxybenzoate hydroxylase (3OPHB5Hm)
   3-hexaprenyl-4-hydroxybenzoic acid + 0.5 oxygen -> 3-hexaprenyl-4,5-dihydroxybenzoic acid  (cytoplasm)
   Genes: YAH1 [YPL252C] and ARH1 [YDR376W]
   Evidence: PMID 15792955

8. 4-hydroxybenzoate formation (4HBZFm), EC 3.1.2.23
   4-hydroxybenzoyl-CoA + H2O -> 4-hydroxybenzoate + CoA + H+  (mitochondrion)
   Evidence: PMID 11583838

9. hydroxybenzoate octaprenyltransferase (HBZOPT6m), EC 2.5.1.39
   4-hydroxybenzoate + hexaprenyl diphosphate -> 3-hexaprenyl-4-hydroxybenzoic acid + diphosphate  (mitochondrion)
   Genes: COQ2 [YNR041C]

10. chorismate pyruvate lyase (CHRPL), EC 4.1.3.40
   chorismate -> 4-hydroxybenzoate + pyruvate  (cytoplasm)

11. geranylgeranyltranstransferase (GGTT), EC 2.5.1.81
   geranylgeranyl diphosphate + isopentenyl diphosphate -> diphosphate + pentaprenyl diphosphate  (cytoplasm)
   Evidence: PMID 15792955

12. NADPH2:quinone oxidoreductase (r_4158), EC 1.6.5.5
   H+ + NADPH + 2 quinone <-> NADP(+) + 2 1,4-benzosemiquinone  (cytoplasm)
   Genes: ZTA1 [YBR046C]

Genes: COQ4, COQ6, COQ9, COQ5, COQ3, CAT5, YAH1, ARH1, COQ2, PAD1, FDC1, ZTA1